# Arginine and proline metabolism - Chlamydia trachomatis F/11-96
KEGG pathway ctch00330
Organism: Chlamydia trachomatis F/11-96 (Prokaryotes > Bacteria > Chlamydiota > Chlamydia)
Projected from a reference pathway through KEGG orthologs, so not all of it need apply to this organism.
Class: Metabolism > Amino acid metabolism

## Reactions
  L-Arginine => Agmatine. L-Arginine <=> Agmatine + CO2 (R00566, EC 4.1.1.19). Catalysed by arginine decarboxylase: O173_02045.
  L-erythro-4-Hydroxyglutamate => (4R)-4-Hydroxy-2-oxoglutarate. L-erythro-4-Hydroxyglutamate + 2-Oxoglutarate <=> (4R)-4-Hydroxy-2-oxoglutarate + L-Glutamate (R05052, EC 2.6.1.1). Catalysed by aspartate aminotransferase: O173_03510.
